One subsystem of bin55.mdl (vicru93/Community-scale-metabolic-modelling-in-AD), a genome-scale metabolic model of an organism or community that the file does not name: 6 reactions and 9 genes.
The model file names no subsystems; reactions are grouped by the subsystem or pathway that their identifiers have in BiGG, VMH, KEGG or MetaCyc, so a group may be only a fragment of its pathway.

1. ATP:pantetheine-4'-phosphate adenylyltransferase, EC 2.7.7.3
   ATP + Phosphopantetheine => PPi + Dephospho-CoA  (cytosol)
   Genes: bin55.fa_assembly.RAST.CDS.1227_mRNA and bin55.fa_assembly.RAST.CDS.1227

2. ATP:dephospho-CoA 3'-phosphotransferase, EC 2.7.1.24
   ATP + Dephospho-CoA => ADP + CoA + H+  (cytosol)
   Genes: bin55.fa_assembly.RAST.CDS.1947 and bin55.fa_assembly.RAST.CDS.1947_mRNA

3. 2,3-Dihydroxy-3-methylbutanoate:NADP+ oxidoreductase (isomerizing), EC 1.1.1.86
   NADPH + H+ + ALCTT <=> NADP + 2,3-Dihydroxy-isovalerate  (cytosol)
   Genes: bin55.fa_assembly.RAST.CDS.218

4. 2,3-Dihydroxy-3-methylbutanoate hydro-lyase, EC 4.2.1.9
   2,3-Dihydroxy-isovalerate => H2O + 3-Methyl-2-oxobutanoate  (cytosol)
   Genes: bin55.fa_assembly.RAST.CDS.2159 and bin55.fa_assembly.RAST.CDS.2159_mRNA

5. 5,10-Methylenetetrahydrofolate:3-methyl-2-oxobutanoate hydroxymethyltransferase, EC 2.1.2.11
   H2O + 3-Methyl-2-oxobutanoate + 5-10-Methylenetetrahydrofolate <=> Tetrahydrofolate + 2-Dehydropantoate  (cytosol)
   Genes: bin55.fa_assembly.RAST.CDS.1010 and bin55.fa_assembly.RAST.CDS.1010_mRNA

6. CoA:apo-[acyl-carrier-protein] pantetheinephosphotransferase, EC 2.7.8.-, 2.7.8.7
   CoA + apo-ACP => Adenosine 3-5-bisphosphate + ACP  (cytosol)

Genes: bin55.fa_assembly.RAST.CDS.2159, bin55.fa_assembly.RAST.CDS.2159_mRNA, bin55.fa_assembly.RAST.CDS.1947, bin55.fa_assembly.RAST.CDS.1947_mRNA, bin55.fa_assembly.RAST.CDS.1227_mRNA, bin55.fa_assembly.RAST.CDS.1227, bin55.fa_assembly.RAST.CDS.1010, bin55.fa_assembly.RAST.CDS.1010_mRNA, bin55.fa_assembly.RAST.CDS.218

Subsystem: Pantothenate and CoA biosynthesis